One subsystem of Parageobacillus_toebii_MAG_02_testmultiplegenomes (TheMEMOLab/SalmonMicrobialGenomeAtlas_SMGA), a genome-scale metabolic model of Parageobacillus toebii: 10 reactions and 10 genes.
The model file names no subsystems; reactions are grouped by the subsystem or pathway that their identifiers have in BiGG, VMH, KEGG or MetaCyc, so a group may be only a fragment of its pathway.

1. ATP thiamine diphosphotransferase, EC 2.7.6.2
   ATP + Thiamin -> H+ + Thiamine diphosphate + AMP  (cytosol)
   Genes: Parageobacillus_toebii_MAG_02__testmultiplegenomes.RAST.CDS.1223

2. Thiamin hydrolase, EC 3.5.99.2
   H2O + Thiamin -> H+ + 4-Amino-5-hydroxymethyl-2-methylpyrimidine + 4-Methyl-5-(2-hydroxyethyl)-thiazole  (cytosol)
   Genes: Parageobacillus_toebii_MAG_02__testmultiplegenomes.RAST.CDS.3352 or Parageobacillus_toebii_MAG_02__testmultiplegenomes.RAST.CDS.350

3. ATP 4 amino 5 hydroxymethyl 2 methylpyrimidine 5 phosphotransferase, EC 2.7.1.49
   ATP + 4-Amino-5-hydroxymethyl-2-methylpyrimidine -> H+ + ADP + 4-Amino-2-methyl-5-phosphomethylpyrimidine  (cytosol)
   Genes: Parageobacillus_toebii_MAG_02__testmultiplegenomes.RAST.CDS.3078 or Parageobacillus_toebii_MAG_02__testmultiplegenomes.RAST.CDS.3078

4. ATP 4 amino 2 methyl 5 phosphomethylpyrimidine phosphotransferase, EC 2.7.4.7
   ATP + H+ + 4-Amino-2-methyl-5-phosphomethylpyrimidine -> ADP + 2-Methyl-4-amino-5-hydroxymethylpyrimidine diphosphate  (cytosol)
   Genes: Parageobacillus_toebii_MAG_02__testmultiplegenomes.RAST.CDS.3078

5. 2 methyl 4 amino 5 hydroxymethylpyrimidine diphosphate 4 methyl 5 2 phosphoethyl thiazole 2 methyl 4 aminopyridine 5 methenyltransferase, EC 2.5.1.3
   4-Methyl-5-(2-phosphoethyl)-thiazole + 2-Methyl-4-amino-5-hydroxymethylpyrimidine diphosphate -> Diphosphate + Thiamin monophosphate  (cytosol)
   Genes: Parageobacillus_toebii_MAG_02__testmultiplegenomes.RAST.CDS.3079 or Parageobacillus_toebii_MAG_02__testmultiplegenomes.RAST.CDS.418

6. thiamine phosphate diphosphorylase, EC 2.5.1.3
   2 H+ + 2-Methyl-4-amino-5-hydroxymethylpyrimidine diphosphate + 2-(2-Carboxy-4-methylthiazol-5-yl)ethyl phosphate -> Diphosphate + CO2 + Thiamin monophosphate  (cytosol)
   Genes: Parageobacillus_toebii_MAG_02__testmultiplegenomes.RAST.CDS.3079 or Parageobacillus_toebii_MAG_02__testmultiplegenomes.RAST.CDS.418

7. thiC gene name, EC 4.1.99.17
   S-Adenosyl-L-methionine + 5-amino-1-(5-phospho-D-ribosyl)imidazole <-> H+ + L-Methionine + Formate + 4-Amino-2-methyl-5-phosphomethylpyrimidine + 5'-Deoxyadenosine + Carbon monoxide  (cytosol)
   Genes: Parageobacillus_toebii_MAG_02__testmultiplegenomes.RAST.CDS.405

8. ATP 4 methyl 5 2 hydroxyethyl thiazole 2 phosphotransferase, EC 2.7.1.50
   ATP + 4-Methyl-5-(2-hydroxyethyl)-thiazole -> H+ + ADP + 4-Methyl-5-(2-phosphoethyl)-thiazole  (cytosol)
   Genes: Parageobacillus_toebii_MAG_02__testmultiplegenomes.RAST.CDS.3077

9. 1 Deoxy D xylulose 5 phosphate pyruvate lyase carboxylating, EC 2.2.1.7
   H+ + Pyruvate + Glyceraldehyde 3-phosphate -> CO2 + 1-deoxy-D-xylulose 5-phosphate  (cytosol)
   Genes: Parageobacillus_toebii_MAG_02__testmultiplegenomes.RAST.CDS.1892

10. glycine oxidase, EC 1.4.3.19
   O2 + Glycine -> Hydrogen peroxide + imogly  (cytosol)
   Genes: Parageobacillus_toebii_MAG_02__testmultiplegenomes.RAST.CDS.417

Genes: Parageobacillus_toebii_MAG_02__testmultiplegenomes.RAST.CDS.1223, Parageobacillus_toebii_MAG_02__testmultiplegenomes.RAST.CDS.3352, Parageobacillus_toebii_MAG_02__testmultiplegenomes.RAST.CDS.350, Parageobacillus_toebii_MAG_02__testmultiplegenomes.RAST.CDS.3079, Parageobacillus_toebii_MAG_02__testmultiplegenomes.RAST.CDS.418, Parageobacillus_toebii_MAG_02__testmultiplegenomes.RAST.CDS.3078, Parageobacillus_toebii_MAG_02__testmultiplegenomes.RAST.CDS.3077, Parageobacillus_toebii_MAG_02__testmultiplegenomes.RAST.CDS.1892, Parageobacillus_toebii_MAG_02__testmultiplegenomes.RAST.CDS.405, Parageobacillus_toebii_MAG_02__testmultiplegenomes.RAST.CDS.417

Subsystem: Thiamine metabolism